Cardiolipin Biosynthesis CL(i-12:0/a-17:0/i-22:0/i-14:0) (SMP0050386, PW051294)

Organism: Homo sapiens
Category: Disease

Summary:
Cardiolipin (CL) is an important component of the inner mitochondrial membrane where it constitutes about 20% of the total lipid composition. It is essential for the optimal function of numerous enzymes that are involved in mitochondrial energy metabolism. (Wikipedia) Cardiolipin biosynthesis occurs mainly in the mitochondria, but there also exists an alternative synthesis route for CDP-diacylglycerol that takes place in the endoplasmic reticulum. This second route may supplement this pathway. All membrane-localized enzymes are coloured dark green in the image. First, dihydroxyacetone phosphate (or glycerone phosphate) from glycolysis is used by the cytosolic enzyme glycerol-3-phosphate dehydrogenase [NAD(+)] to synthesize sn-glycerol 3-phosphate. Second, the mitochondrial outer membrane enzyme glycerol-3-phosphate acyltransferase esterifies an acyl-group to the sn-1 position of sn-glycerol 3-phosphate to form 1-acyl-sn-glycerol 3-phosphate (lysophosphatidic acid or LPA). Third, the enzyme 1-acyl-sn-glycerol-3-phosphate acyltransferase converts LPA into phosphatidic acid (PA or 1,2-diacyl-sn-glycerol 3-phosphate) by esterifying an acyl-group to the sn-2 position of the glycerol backbone. PA is then transferred to the inner mitochondrial membrane to continue cardiolipin synthesis. Fourth, magnesium-dependent phosphatidate cytidylyltransferase catalyzes the conversion of PA into CDP-diacylglycerol. Fifth, CDP-diacylglycerol--glycerol-3-phosphate 3-phosphatidyltransferase synthesizes phosphatidylglycerophosphate (PGP). Sixth, phosphatidylglycerophosphatase and protein-tyrosine phosphatase dephosphorylates PGP to form phosphatidylglycerol (PG). Last, cardiolipin synthase catalyzes the synthesis of cardiolipin by transferring a phosphatidyl group from a second CDP-diacylglycerol to PG. It requires a divalent metal cation cofactor. Newly synthesized cardiolipins undergo remodeling, a process carried out by the enzyme tafazzin. A mutated tafazzin gene disrupts this post-synthetic remodeling and causes Barth syndrome (BTHS), an X-linked human disease (PMID: 16973164). BTHS patients seem to lack acyl specificity and consequently, many potential cardiolipin species can exist (PMID: 16226238).

Reactions and transport:
1. NADH + Dihydroxyacetone phosphate + Hydrogen Ion => NAD + Glycerol 3-phosphate; catalyst: Glycerol-3-phosphate dehydrogenase [NAD(+)], cytoplasmic (GPD1)
2. Isododecanoyl-CoA + Glycerol 3-phosphate => Coenzyme A + LPA(i-12:0/0:0); catalyst: Glycerol-3-phosphate acyltransferase 1, mitochondrial (GPAM)
3. LPA(i-12:0/0:0) + Anteisoheptadecanoyl-CoA => Coenzyme A + PA(i-12:0/a-17:0); catalyst: 1-acyl-sn-glycerol-3-phosphate acyltransferase epsilon (AGPAT5)
4. Cytidine triphosphate + PA(i-12:0/a-17:0) => CDP-DG(i-12:0/a-17:0) + Pyrophosphate; catalyst: Phosphatidate cytidylyltransferase 2 (CDS2); EC 2.7.7.41
5. CDP-DG(i-12:0/a-17:0) + Glycerol 3-phosphate => Cytidine monophosphate + PGP(i-12:0/a-17:0); catalyst: CDP-diacylglycerol--glycerol-3-phosphate 3-phosphatidyltransferase, mitochondrial (PGS1); EC 2.7.8.5
6. Water + PGP(i-12:0/a-17:0) => Phosphate + PG(i-12:0/a-17:0); catalyst: Phosphatidylglycerophosphatase and protein-tyrosine phosphatase 1 (PTPMT1)
7. CDP-DG(i-22:0/i-14:0) + PG(i-12:0/a-17:0) => Cytidine monophosphate + CL(i-12:0/a-17:0/i-22:0/i-14:0); catalyst: Cardiolipin synthase (CRLS1)

Linked pathways:
Glycolysis via Dihydroxyacetone phosphate

Proteins:
Phosphatidate cytidylyltransferase 2 (CDS2, O95674); Cardiolipin synthase (CRLS1, Q9UJA2); CDP-diacylglycerol--glycerol-3-phosphate 3-phosphatidyltransferase, mitochondrial (PGS1, Q32NB8); Glycerol-3-phosphate acyltransferase 1, mitochondrial (GPAM, Q9HCL2); Glycerol-3-phosphate dehydrogenase [NAD(+)], cytoplasmic (GPD1, P21695); Phosphatidylglycerophosphatase and protein-tyrosine phosphatase 1 (PTPMT1, Q8WUK0); 1-acyl-sn-glycerol-3-phosphate acyltransferase epsilon (AGPAT5, Q9NUQ2)

Metabolites:
Anteisoheptadecanoyl-CoA; CDP-DG(i-12:0/a-17:0); CDP-DG(i-22:0/i-14:0); CL(i-12:0/a-17:0/i-22:0/i-14:0); Coenzyme A; Cytidine monophosphate; Cytidine triphosphate; Dihydroxyacetone phosphate; Glycerol 3-phosphate; Hydrogen Ion; Isododecanoyl-CoA; LPA(i-12:0/0:0); NAD; NADH; PA(i-12:0/a-17:0); PG(i-12:0/a-17:0); PGP(i-12:0/a-17:0); Phosphate; Pyrophosphate; Water

References:
PMID 16678169, PMID 21173190, PMID 22409430, PMID 18238778, PMID 16460752, PMID 24549054, PMID 7772607, PMID 14702039, PMID 17974005